AGORA2 Staphylococcus aureus M0877: Urea cycle
Organism: Staphylococcus aureus M0877
6 reactions and 7 genes.

- Acetyl-CoA + L-glutamate → N-acetyl-L-glutamate(2-) + Coenzyme A + proton in the cytosol. N-acetylglutamate synthase (EC 2.3.1.1), encoded by 1213730.3.339_19_1.peg or 1213730.3.339_19_1.peg. MetaNetX MNXR30582.
- N(2)-acetyl-L-ornithine + Water ⇌ Acetate + Ornithine in the cytosol. Acetylornithine deacetylase, reversible (EC 3.5.1.14, 3.5.1.16), encoded by 1213730.3.2276.peg or 1213730.3.337_15.peg. MetaNetX MNXR30607.
- Carbamoyl phosphate + Ornithine ⇌ L-citrulline + proton + hydrogenphosphate in the cytosol. ornithine carbamoyltransferase (EC 2.1.3.3), encoded by 1213730.3.2009_21.peg or 1213730.3.573_21.peg. MetaNetX MNXR51003.
- 2-acetamido-5-oxopentanoate + Nicotinamide adenine dinucleotide phosphate + hydrogenphosphate ⇌ N-acetyl-L-gamma-glutamyl phosphate(3-) + proton + Nicotinamide adenine dinucleotide phosphate - reduced in the cytosol. N-acetyl-g-glutamyl-phosphate reductase (EC 1.2.1.38), encoded by 1213730.3.340_5.peg. MetaNetX MNXR571.
- L-arginine + Water → Ornithine + Urea in the cytosol. Arginase (EC 3.5.3.1), encoded by B466_RS09150. Rhea 20572; KEGG R00551; MetaNetX MNXR95945.
- S-Adenosylmethioninamine + Putrescine → 5-Methylthioadenosine + proton + Spermidine in the cytosol. Spermidine Synthase (EC 2.5.1.16), no gene assigned. KEGG R01920; MetaNetX MNXR95860.

Genes: 1213730.3.339_19_1.peg, 1213730.3.2276.peg, 1213730.3.337_15.peg, 1213730.3.340_5.peg, B466_RS09150, 1213730.3.2009_21.peg, 1213730.3.573_21.peg